# Exopolysaccharide biosynthesis - Rhodococcus sp. SGAir0479
KEGG pathway rhsq00543
Organism: Rhodococcus sp. SGAir0479 (Prokaryotes > Bacteria > Actinomycetota > Rhodococcus)
Projected from a reference pathway through KEGG orthologs, so not all of it need apply to this organism.
Only part of this genome's gene assignments is listed here.
Class: Metabolism > Glycan biosynthesis and metabolism

Genes:
cysE (E7742_16210): serine O-acetyltransferase [K00640; EC 2.3.1.30]
